KBase model GCF_000092785.1: Pantothenate and CoA biosynthesis
Organism: Waddlia chondrophila WSU 86-1044
9 reactions and 2 genes.
The model file names no subsystems; reactions are grouped by the subsystem or pathway that their identifiers have in BiGG, VMH, KEGG or MetaCyc, so a group may be only a fragment of its pathway.

reaction | equation | compartment | EC | gene rule | PMID
rxn06023_c0: CoA:apo-[acyl-carrier-protein] pantetheinephosphotransferase | CoA + apo-ACP <-> Adenosine 3-5-bisphosphate + ACP | cytosol | 2.7.8.-, 2.7.8.7 | WCW_RS05720 | -
rxn09532_c0: acyl carrier protein synthase, mitochondrial | Adenosine 3-5-bisphosphate + 2 H+ + Phosphopantetheine -> H2O + CoA | cytosol | - | - | -
rxn12510_c0: ATP:pantothenate 4'-phosphotransferase | ATP + PAN -> ADP + H+ + 4-phosphopantothenate | cytosol | 2.7.1.33 | - | -
rxn09177_c0: (R)-4'-Phosphopantothenate:L-cysteine ligase | CTP + L-Cysteine + 4-phosphopantothenate -> PPi + CMP + 2 H+ + (R)-4'-Phosphopantothenoyl-L-cysteine | cytosol | 6.3.2.5 | - | -
rxn02341_c0: N-[(R)-4'-Phosphopantothenoyl]-L-cysteine carboxy-lyase | H+ + (R)-4'-Phosphopantothenoyl-L-cysteine -> CO2 + Phosphopantetheine | cytosol | 4.1.1.36 | - | -
rxn02175_c0: ATP:pantetheine-4'-phosphate adenylyltransferase | ATP + Phosphopantetheine -> PPi + Dephospho-CoA | cytosol | 2.7.7.3 | - | -
rxn00100_c0: ATP:dephospho-CoA 3'-phosphotransferase | ATP + Dephospho-CoA -> ADP + CoA + H+ | cytosol | 2.7.1.24 | WCW_RS07940 | -
rxn00912_c0: 5,10-Methylenetetrahydrofolate:3-methyl-2-oxobutanoate hydroxymethyltransferase | H2O + 3-Methyl-2-oxobutanoate + 5-10-Methylenetetrahydrofolate -> Tetrahydrofolate + 2-Dehydropantoate | cytosol | 2.1.2.11 | - | -
rxn01790_c0: (R)-Pantoate:NADP+ 2-oxidoreductase | NADPH + H+ + 2-Dehydropantoate -> NADP + Pantoate | cytosol | 1.1.1.169 | - | -

Genes: WCW_RS07940, WCW_RS05720